One subsystem of ecoli_k12 (kshitijtandon/fisabio-gapseq-workshop), a genome-scale metabolic model of an organism or community that the file does not name: 21 reactions and 6 genes.

1. ATP:2'-deoxy-5-hydroxymethylcytidine-5'-diphosphate phosphotransferase, EC 2.7.4.6
   ATP + 2'-Deoxy-5-hydroxymethylcytidine-5'-diphosphate <-> ADP + 2'-Deoxy-5-hydroxymethylcytidine-5'-triphosphate  (cytosol)
   Genes: NP_417013.1

2. ATP:UDP phosphotransferase, EC 2.7.4.6
   ATP + UDP <-> ADP + UTP  (cytosol)
   Genes: NP_417013.1

3. Anaerobic Uridine desoxribonucleotide-triphosphate reductase, EC 1.1.98.6
   H+ + UTP + Formate -> H2O + CO2 + dUTP  (cytosol)
   Genes: NP_418659.1

4. ATP:dUDP phosphotransferase, EC 2.7.4.6
   ATP + dUDP <-> ADP + dUTP  (cytosol)
   Genes: NP_417013.1

5. ATP:GDP phosphotransferase, EC 2.7.4.6
   ATP + GDP <-> ADP + GTP  (cytosol)
   Genes: NP_417013.1

6. ATP:nucleoside-diphosphate phosphotransferase, EC 2.7.4.6
   ATP + NDP <-> ADP + NTP  (cytosol)
   Genes: NP_417013.1

7. ATP:CDP phosphotransferase, EC 2.7.4.6
   ATP + CDP <-> ADP + CTP  (cytosol)
   Genes: NP_417013.1

8. Anaerobic Cytosine desoxribonucleotide-triphosphate reductase, EC 1.1.98.6
   H+ + Formate + CTP -> H2O + CO2 + dCTP  (cytosol)
   Genes: NP_418659.1

9. ATP:dCDP phosphotransferase, EC 2.7.4.6
   ATP + dCDP <-> ADP + dCTP  (cytosol)
   Genes: NP_417013.1

10. ATP:IDP phosphotransferase, EC 2.7.4.6
   ATP + IDP <-> ADP + ITP  (cytosol)
   Genes: NP_417013.1

11. ATP:dTDP phosphotransferase, EC 2.7.4.6
   ATP + dTDP <-> ADP + TTP  (cytosol)
   Genes: NP_417013.1

12. ATP:dIDP phosphotransferase, EC 2.7.4.6
   ATP + dIDP <-> ADP + dITP  (cytosol)
   Genes: NP_417013.1

13. Anaerobic Adenosine desoxribonucleotide-triphosphate reductase, EC 1.1.98.6
   H+ + ATP + Formate -> H2O + CO2 + dATP  (cytosol)
   Genes: NP_418659.1

14. ATP:dADP phosphotransferase, EC 2.7.4.6
   ATP + dADP <-> ADP + dATP  (cytosol)
   Genes: NP_417013.1

15. Anaerobic Guanine desoxribonucleotide-triphosphate reductase, EC 1.1.98.6
   H+ + Formate + GTP -> H2O + CO2 + dGTP  (cytosol)
   Genes: NP_418659.1

16. ATP:dGDP phosphotransferase, EC 2.7.4.6
   ATP + dGDP <-> ADP + dGTP  (cytosol)
   Genes: NP_417013.1

17. 2'-Deoxyadenosine 5'-diphosphate:oxidized-thioredoxin 2'-oxidoreductase, EC 1.17.4.1
   ADP + trdrd -> H2O + dADP + trdox  (cytosol)
   Genes: (NP_416737.1 or NP_417161.1) and (NP_416738.1 or NP_417162.1)

18. 2'-Deoxyribonucleoside diphosphate:oxidized-thioredoxin 2'-oxidoreductase, EC 1.17.4.1
   H2O + trdox + 2'-Deoxyribonucleoside diphosphate <-> trdrd + Ribonucleoside diphosphate  (cytosol)
   Genes: (NP_416737.1 or NP_417161.1) and (NP_416738.1 or NP_417162.1)

19. 2'-Deoxyguanosine 5'-diphosphate:oxidized-thioredoxin 2'-oxidoreductase, EC 1.17.4.1
   GDP + trdrd -> H2O + dGDP + trdox  (cytosol)
   Genes: (NP_416737.1 or NP_417161.1) and (NP_416738.1 or NP_417162.1)

20. 2'-Deoxyuridine 5'-diphosphate:oxidized-thioredoxin 2'-oxidoreductase, EC 1.17.4.1
   UDP + trdrd -> H2O + dUDP + trdox  (cytosol)
   Genes: (NP_416737.1 or NP_417161.1) and (NP_416738.1 or NP_417162.1)

21. 2'-Deoxycytidine diphosphate:oxidized-thioredoxin 2'-oxidoreductase, EC 1.17.4.1
   CDP + trdrd -> H2O + dCDP + trdox  (cytosol)
   Genes: (NP_416737.1 or NP_417161.1) and (NP_416738.1 or NP_417162.1)

Genes: NP_417013.1, NP_416737.1, NP_417161.1, NP_416738.1, NP_417162.1, NP_418659.1

Subsystem: adenosine deoxyribonucleotides de novo biosynthesis II